# Arginine biosynthesis - Prochlorococcus marinus AS9601
KEGG pathway pmb00220
Organism: Prochlorococcus marinus AS9601 (Prokaryotes > Bacteria > Cyanobacteriota > Prochlorococcus)
Derived from the reference map by orthology, which does not show that the pathway is active here.
Class: Metabolism > Amino acid metabolism

## Ornithine biosynthesis, glutamate => ornithine (module M00028, complete in this genome)
Step 1: L-Glutamate => N-Acetyl-L-glutamate. Acetyl-CoA + L-Glutamate <=> CoA + N-Acetyl-L-glutamate (R00259, EC 2.3.1.1). Catalysed by glutamate N-acetyltransferase / amino-acid N-acetyltransferase: argJ (A9601_00511).
Step 2: N-Acetyl-L-glutamate => N-Acetyl-L-glutamate 5-phosphate. ATP + N-Acetyl-L-glutamate <=> ADP + N-Acetyl-L-glutamate 5-phosphate (R02649, EC 2.7.2.8). Catalysed by acetylglutamate kinase: argB (A9601_05561).
Step 3: N-Acetyl-L-glutamate 5-phosphate => N-Acetyl-L-glutamate 5-semialdehyde. N-Acetyl-L-glutamate 5-semialdehyde + Orthophosphate + NADP+ <=> N-Acetyl-L-glutamate 5-phosphate + NADPH + H+ (R03443, EC 1.2.1.38). Catalysed by N-acetyl-gamma-glutamyl-phosphate reductase: argC (A9601_09691).
Step 4: N-Acetyl-L-glutamate 5-semialdehyde => N-Acetylornithine. N-Acetylornithine + 2-Oxoglutarate <=> N-Acetyl-L-glutamate 5-semialdehyde + L-Glutamate (R02283, EC 2.6.1.11). Catalysed by acetylornithine/N-succinyldiaminopimelate aminotransferase: argD (A9601_15001).
Step 5: N-Acetylornithine <=> L-Ornithine. N-Acetylornithine + L-Glutamate <=> L-Ornithine + N-Acetyl-L-glutamate (R02282, EC 2.3.1.35). Catalysed by glutamate N-acetyltransferase / amino-acid N-acetyltransferase: argJ.

## Arginine biosynthesis, ornithine => arginine (module M00844, complete in this genome)
Step 1: Carbamoyl phosphate + L-Ornithine => L-Citrulline. Carbamoyl phosphate + L-Ornithine <=> Orthophosphate + L-Citrulline (R01398, EC 2.1.3.3). Catalysed by ornithine carbamoyltransferase: argF (A9601_14621).
Step 2: L-Citrulline + L-Aspartate => N-(L-Arginino)succinate. ATP + L-Citrulline + L-Aspartate <=> AMP + Diphosphate + N-(L-Arginino)succinate (R01954, EC 6.3.4.5). Catalysed by argininosuccinate synthase: argG (A9601_19171).
Step 3: N-(L-Arginino)succinate => L-Arginine + Fumarate. N-(L-Arginino)succinate <=> Fumarate + L-Arginine (R01086, EC 4.3.2.1). Catalysed by argininosuccinate lyase: argH (A9601_00111).

## Further reactions
  Ammonia => L-Glutamine. ATP + L-Glutamate + Ammonia <=> ADP + Orthophosphate + L-Glutamine (R00253, EC 6.3.1.2). Catalysed by glutamine synthetase: glnA (A9601_09401).
  L-Glutamine => Ammonia. L-Glutamine + H2O <=> L-Glutamate + Ammonia (R00256, EC 3.5.1.2). Catalysed by phosphoribosylformylglycinamidine synthase subunit PurQ / glutaminase: A9601_08431.
  Urea => Ammonia + HCO3-. Urea + 2 H2O <=> HCO3- + 2 Ammonia (R13420, EC 3.5.1.5). Catalysed by urease subunit alpha: ureC (A9601_08951); urease subunit beta: ureB (A9601_08941); urease subunit gamma: ureA (A9601_08931).
  2-Oxoglutarate => L-Glutamate. L-Aspartate + 2-Oxoglutarate <=> Oxaloacetate + L-Glutamate (R00355, EC 2.6.1.1). Catalysed by aspartate aminotransferase: aspC (A9601_07291).

## Modules complete in this genome
  Ornithine biosynthesis, glutamate => ornithine (M00028)
  Arginine biosynthesis, ornithine => arginine (M00844)
